Transport, extracellular in Yarrowia lipolytica
Subsystem of Genome-scale model of Yarrowia lipolytica W29 (yhong075-sketch/iyali26_gem), a genome-scale metabolic model of Yarrowia lipolytica. It holds 160 reactions and 157 genes.

- (R)-mevalonate [extracellular] <=> (R)-mevalonate [cytoplasm]. (R)-mevalonate transport, no gene assigned. MetaNetX MNXR105406.
- (R,R)-2,3-butanediol [cytoplasm] <=> (R,R)-2,3-butanediol [extracellular]. (R,R)-butanediol transport, no gene assigned. MetaNetX MNXR96329.
- 5-formyltetrahydrofolic acid [extracellular] <=> 5-formyltetrahydrofolic acid [cytoplasm]. 5-formyltetrahydrofolic acid transport, no gene assigned. MetaNetX MNXR152707.
- acetate [cytoplasm] <=> acetate [extracellular]. acetate transport, encoded by YALI1_E05180g [YALI1E05180g] or YALI1_C32119g [YALI1C32119g] or COBRAProtein695 [YALI1E15804g] or YALI1_E32315g [YALI1E32315g] or YALI1_F17569g [YALI1F17569g] or YALI1_F21728g [YALI1F21728g]. MetaNetX MNXR198283.
- allantoate [extracellular] => allantoate [cytoplasm]. allantoate uniport, encoded by YALI1_C18872g [YALI1C18872g] or YALI1_C24165g [YALI1C24165g] or YALI1_D07486g [YALI1D07486g] or YALI1_D17299g [YALI1D17299g] or YALI1_F21908g [YALI1F21908g]. MetaNetX MNXR95773.
- allantoin [extracellular] => allantoin [cytoplasm]. allantoin uniport, encoded by COBRAProtein712 [YALI1D07232g]. MetaNetX MNXR198871.
- ammonium [extracellular] <=> ammonium [cytoplasm]. ammonia transport, encoded by YALI1_E32180g [YALI1E32180g] or YALI1_F17337g [YALI1F17337g] or COBRAProtein716 [YALI1C32609g] or YALI1_A20201g [YALI1A20201g] or YALI1_F22568g [YALI1F22568g] or YALI1_A02653g [YALI1A02653g] or YALI1_B18292g [YALI1B18292g].
- episterol [extracellular] <=> episterol [cytoplasm]. episterol transport, encoded by YALI1_E17699g [YALI1E17699g] or YALI1_F23922g [YALI1F23922g] or YALI1_D34149g [YALI1D34149g] or YALI1_B03910g [YALI1B03910g] or YALI1_C28310g [YALI1C28310g] or YALI1_B17155g [YALI1B17155g]. MetaNetX MNXR97944.
- ergosterol [extracellular] <=> ergosterol [cytoplasm]. ergosterol transport, encoded by YALI1_E17699g [YALI1E17699g] or YALI1_F23922g [YALI1F23922g] or YALI1_D34149g [YALI1D34149g] or YALI1_B03910g [YALI1B03910g] or YALI1_C28310g [YALI1C28310g] or YALI1_B17155g [YALI1B17155g]. MetaNetX MNXR97950.
- ethanolamine [extracellular] <=> ethanolamine [cytoplasm]. ethanolamine transport, no gene assigned. Rhea 32747, 32748; MetaNetX MNXR97974.
- fecosterol [extracellular] <=> fecosterol [cytoplasm]. fecosterol transport, encoded by YALI1_B03910g [YALI1B03910g] or YALI1_F23922g [YALI1F23922g] or YALI1_B17155g [YALI1B17155g] or YALI1_C28310g [YALI1C28310g] or YALI1_E17699g [YALI1E17699g]. MetaNetX MNXR99529.
- folate [extracellular] <=> folate [cytoplasm]. folic acid transport, no gene assigned. MetaNetX MNXR146809.
- glutathione [extracellular] => glutathione [cytoplasm]. glutathione transport (EC 7.4.2.10), encoded by YALI1_C31122g [YALI1C31122g]. MetaNetX MNXR100448.
- 1-(sn-glycero-3-phospho)-1D-myo-inositol [extracellular] <=> 1-(sn-glycero-3-phospho)-1D-myo-inositol [cytoplasm]. glycero-3-phospho-1-inositol transport, encoded by YALI1_D10768g [YALI1D10768g]. Rhea 32915, 32916; MetaNetX MNXR99888.
- sn-glycero-3-phosphocholine [extracellular] <=> sn-glycero-3-phosphocholine [cytoplasm]. glycero-3-phosphocholine transport, encoded by YALI1_D10768g [YALI1D10768g]. Rhea 32911, 32912; MetaNetX MNXR99874.
- isoamyl acetate [cytoplasm] => isoamyl acetate [extracellular]. isoamyl acetate transport, no gene assigned. MetaNetX MNXR100774.
- (R)-carnitine [extracellular] <=> (R)-carnitine [cytoplasm]. L-carnitine transport, encoded by YALI1_C10232g [YALI1C10232g]. Rhea 34959, 34960; MetaNetX MNXR96906.
- lanosterol [extracellular] <=> lanosterol [cytoplasm]. lanosterol transport, encoded by YALI1_E17699g [YALI1E17699g] or YALI1_F23922g [YALI1F23922g] or YALI1_D34149g [YALI1D34149g] or YALI1_B03910g [YALI1B03910g] or YALI1_C28310g [YALI1C28310g] or YALI1_B17155g [YALI1B17155g]. MetaNetX MNXR101014.
- nicotinate [extracellular] <=> nicotinate [cytoplasm]. nicotinate transport, encoded by YALI1_F27989g [YALI1F27989g] or YALI1_E32241g [YALI1E32241g] or YALI1_F25984g [YALI1F25984g] or YALI1_C11773g [YALI1C11773g] or YALI1_D12723g [YALI1D12723g] or YALI1_F35868g [YALI1F35868g] or YALI1_E24113g [YALI1E24113g] or YALI1_D15030g [YALI1D15030g] or YALI1_C03848g [YALI1C03848g] or YALI1_E24318g [YALI1E24318g] or YALI1_F08885g [YALI1F08885g] or YALI1_F36094g [YALI1F36094g]. MetaNetX MNXR101808.
- spermidine [extracellular] <=> 2 H+_p+1 [cytoplasm] + H+_p+1 [extracellular] + spermidine [cytoplasm]. spermidine transport, encoded by YALI1_A07014g [YALI1A07014g] or YALI1_F05509g [YALI1F05509g] or YALI1_C22751g [YALI1C22751g] or YALI1_B05609g [YALI1B05609g] or COBRAProtein785 [YALI1E12893g] or YALI1_C00550g [YALI1C00550g] or YALI1_C10232g [YALI1C10232g] or YALI1_B12781g [YALI1B12781g] or YALI1_D11810g [YALI1D11810g] or YALI1_F02074g [YALI1F02074g] or YALI1_E24567g [YALI1E24567g] or YALI1_B25360g [YALI1B25360g] or YALI1_B26205g [YALI1B26205g] or YALI1_D18890g [YALI1D18890g] or YALI1_B21538g [YALI1B21538g] or YALI1_B25553g [YALI1B25553g] or YALI1_F26427g [YALI1F26427g] or YALI1_C13768g [YALI1C13768g] or YALI1_B25906g [YALI1B25906g] or YALI1_C24567g [YALI1C24567g] or YALI1_C05972g [YALI1C05972g] or YALI1_F10342g [YALI1F10342g] or COBRAProtein847 [YALI1E13329g] or YALI1_B23017g [YALI1B23017g] or YALI1_D26438g [YALI1D26438g] or YALI1_D22274g [YALI1D22274g] or YALI1_F18835g [YALI1F18835g] or YALI1_F37272g [YALI1F37272g] or YALI1_A11654g [YALI1A11654g] or COBRAProtein849 [YALI1E32118g] or YALI1_C10293g [YALI1C10293g] or YALI1_D32619g [YALI1D32619g] or COBRAProtein827 [YALI1A00661g] or YALI1_C15048g [YALI1C15048g] or YALI1_F05574g [YALI1F05574g] or YALI1_B11448g [YALI1B11448g] or YALI1_D27808g [YALI1D27808g] or YALI1_C01129g [YALI1C01129g] or YALI1_B27564g [YALI1B27564g] or COBRAProtein831 [YALI1A17640g] or YALI1_D25359g [YALI1D25359g] or YALI1_C24488g [YALI1C24488g] or YALI1_E25364g [YALI1E25364g] or YALI1_A19862g [YALI1A19862g] or YALI1_A15624g [YALI1A15624g] or YALI1_F18429g [YALI1F18429g] or YALI1_F32910g [YALI1F32910g] or YALI1_F11396g [YALI1F11396g] or YALI1_F04185g [YALI1F04185g] or YALI1_C06006g [YALI1C06006g]. MetaNetX MNXR104496.
- H+_p+1 [extracellular] + 8-amino-7-oxononanoate [extracellular] <=> H+_p+1 [cytoplasm] + 8-amino-7-oxononanoate [cytoplasm]. 8-Amino-7-oxononanoate transport, encoded by YALI1_F01755g [YALI1F01755g] or COBRAProtein685 [YALI1A20528g] or COBRAProtein690 [YALI1E08575g] or YALI1_D21631g [YALI1D21631g] or COBRAProtein683 [YALI1A03512g] or YALI1_D00515g [YALI1D00515g] or YALI1_E21552g [YALI1E21552g] or COBRAProtein684 [YALI1A07103g].
- H+_p+1 [extracellular] + (R)-lactate [extracellular] <=> (R)-lactate [cytoplasm] + H+_p+1 [cytoplasm]. D-lactate transport, encoded by YALI1_B25506g [YALI1B25506g] or COBRAProtein759 [YALI1E39128g] or YALI1_C21946g [YALI1C21946g] or YALI1_C29538g [YALI1C29538g] or YALI1_D25400g [YALI1D25400g] or YALI1_D32568g [YALI1D32568g]. MetaNetX MNXR97840.
- H+_p+1 [extracellular] + L-glycine [extracellular] <=> H+_p+1 [cytoplasm] + L-glycine [cytoplasm]. glycine transport, encoded by YALI1_B21538g [YALI1B21538g] or YALI1_B25553g [YALI1B25553g] or YALI1_B25906g [YALI1B25906g] or YALI1_C13768g [YALI1C13768g] or YALI1_C24567g [YALI1C24567g] or COBRAProtein785 [YALI1E12893g] or YALI1_F26427g [YALI1F26427g] or YALI1_C00550g [YALI1C00550g] or YALI1_D18890g [YALI1D18890g] or YALI1_B12781g [YALI1B12781g].
- H+_p+1 [extracellular] + guanine [extracellular] <=> H+_p+1 [cytoplasm] + guanine [cytoplasm]. guanine transport, encoded by YALI1_D09453g [YALI1D09453g] or YALI1_F38220g [YALI1F38220g]. Rhea 71531, 71532; MetaNetX MNXR191959.
- H+_p+1 [extracellular] + L-alanine [extracellular] <=> H+_p+1 [cytoplasm] + L-alanine [cytoplasm]. L-alanine transport, encoded by YALI1_B21538g [YALI1B21538g] or YALI1_B25553g [YALI1B25553g] or YALI1_B25906g [YALI1B25906g] or YALI1_C13768g [YALI1C13768g] or YALI1_C24567g [YALI1C24567g] or COBRAProtein785 [YALI1E12893g] or YALI1_F26427g [YALI1F26427g] or YALI1_B12781g [YALI1B12781g] or YALI1_D18890g [YALI1D18890g] or YALI1_C00550g [YALI1C00550g].
- H+_p+1 [extracellular] + L-arginine [extracellular] <=> H+_p+1 [cytoplasm] + L-arginine [cytoplasm]. L-arganine transport, encoded by YALI1_B21538g [YALI1B21538g] or YALI1_B25553g [YALI1B25553g] or YALI1_B25906g [YALI1B25906g] or YALI1_C13768g [YALI1C13768g] or YALI1_C24567g [YALI1C24567g] or COBRAProtein785 [YALI1E12893g] or YALI1_F26427g [YALI1F26427g] or YALI1_B25360g [YALI1B25360g] or YALI1_C00550g [YALI1C00550g].
- H+_p+1 [extracellular] + L-asparagine [extracellular] <=> H+_p+1 [cytoplasm] + L-asparagine [cytoplasm]. L-asparagine transport, encoded by YALI1_B21538g [YALI1B21538g] or YALI1_B25553g [YALI1B25553g] or YALI1_B25906g [YALI1B25906g] or YALI1_C13768g [YALI1C13768g] or YALI1_C24567g [YALI1C24567g] or COBRAProtein785 [YALI1E12893g] or YALI1_F26427g [YALI1F26427g] or YALI1_C00550g [YALI1C00550g] or YALI1_D18890g [YALI1D18890g] or YALI1_E24567g [YALI1E24567g].
- H+_p+1 [extracellular] + L-aspartate [extracellular] <=> H+_p+1 [cytoplasm] + L-aspartate [cytoplasm]. L-aspartate transport, encoded by YALI1_B21538g [YALI1B21538g] or YALI1_B25553g [YALI1B25553g] or YALI1_B25906g [YALI1B25906g] or YALI1_C13768g [YALI1C13768g] or YALI1_C24567g [YALI1C24567g] or COBRAProtein785 [YALI1E12893g] or YALI1_F26427g [YALI1F26427g]. MetaNetX MNXR96106.
- H+_p+1 [extracellular] + L-cysteine [extracellular] <=> H+_p+1 [cytoplasm] + L-cysteine [cytoplasm]. L-cystine transport, encoded by YALI1_B21538g [YALI1B21538g] or YALI1_B25553g [YALI1B25553g] or YALI1_B25906g [YALI1B25906g] or YALI1_C13768g [YALI1C13768g] or YALI1_C24567g [YALI1C24567g] or COBRAProtein785 [YALI1E12893g] or YALI1_F26427g [YALI1F26427g] or YALI1_E24567g [YALI1E24567g] or YALI1_C00550g [YALI1C00550g] or YALI1_D18890g [YALI1D18890g].
- H+_p+1 [extracellular] + L-glutamate [extracellular] <=> H+_p+1 [cytoplasm] + L-glutamate [cytoplasm]. L-glutamate transport, encoded by YALI1_C29920g [YALI1C29920g] or YALI1_B21538g [YALI1B21538g] or YALI1_B25553g [YALI1B25553g] or YALI1_B25906g [YALI1B25906g] or YALI1_C13768g [YALI1C13768g] or YALI1_C24567g [YALI1C24567g] or COBRAProtein785 [YALI1E12893g] or YALI1_F26427g [YALI1F26427g] or YALI1_C00550g [YALI1C00550g] or YALI1_D18890g [YALI1D18890g]. Rhea 70955, 70956; MetaNetX MNXR100300.
- H+_p+1 [extracellular] + L-glutamine [extracellular] <=> H+_p+1 [cytoplasm] + L-glutamine [cytoplasm]. L-glutamine transport, encoded by YALI1_B21538g [YALI1B21538g] or YALI1_B25553g [YALI1B25553g] or YALI1_B25906g [YALI1B25906g] or YALI1_C13768g [YALI1C13768g] or YALI1_C24567g [YALI1C24567g] or COBRAProtein785 [YALI1E12893g] or YALI1_F26427g [YALI1F26427g].
- H+_p+1 [extracellular] + L-histidine [extracellular] <=> H+_p+1 [cytoplasm] + L-histidine [cytoplasm]. L-histidine transport, encoded by YALI1_B21538g [YALI1B21538g] or YALI1_B25553g [YALI1B25553g] or YALI1_B25906g [YALI1B25906g] or YALI1_C13768g [YALI1C13768g] or YALI1_C24567g [YALI1C24567g] or COBRAProtein785 [YALI1E12893g] or YALI1_F26427g [YALI1F26427g].
- H+_p+1 [extracellular] + L-isoleucine [extracellular] <=> H+_p+1 [cytoplasm] + L-isoleucine [cytoplasm]. L-isoleucine transport, encoded by YALI1_B21538g [YALI1B21538g] or YALI1_B25906g [YALI1B25906g] or YALI1_B25553g [YALI1B25553g] or YALI1_C13768g [YALI1C13768g] or YALI1_C24567g [YALI1C24567g] or COBRAProtein785 [YALI1E12893g] or YALI1_F26427g [YALI1F26427g].
- H+_p+1 [extracellular] + L-leucine [extracellular] <=> H+_p+1 [cytoplasm] + L-leucine [cytoplasm]. L-leucine transport, encoded by YALI1_B21538g [YALI1B21538g] or YALI1_B25553g [YALI1B25553g] or YALI1_B25906g [YALI1B25906g] or YALI1_C13768g [YALI1C13768g] or YALI1_C24567g [YALI1C24567g] or COBRAProtein785 [YALI1E12893g] or YALI1_F26427g [YALI1F26427g].
- H+_p+1 [extracellular] + L-lysine [extracellular] <=> H+_p+1 [cytoplasm] + L-lysine [cytoplasm]. L-lysine transport, encoded by YALI1_B12781g [YALI1B12781g] or YALI1_B25360g [YALI1B25360g] or YALI1_B21538g [YALI1B21538g] or YALI1_B25553g [YALI1B25553g] or YALI1_B25906g [YALI1B25906g] or YALI1_C13768g [YALI1C13768g] or YALI1_C24567g [YALI1C24567g] or COBRAProtein785 [YALI1E12893g] or YALI1_F26427g [YALI1F26427g].
- H+_p+1 [extracellular] + L-methionine [extracellular] <=> H+_p+1 [cytoplasm] + L-methionine [cytoplasm]. L-methionine transport, encoded by YALI1_F33189g [YALI1F33189g] or YALI1_C00550g [YALI1C00550g] or COBRAProtein785 [YALI1E12893g] or YALI1_D19951g [YALI1D19951g] or YALI1_F10253g [YALI1F10253g] or YALI1_B21538g [YALI1B21538g] or YALI1_C10232g [YALI1C10232g] or YALI1_B12781g [YALI1B12781g] or YALI1_D11810g [YALI1D11810g] or YALI1_F02074g [YALI1F02074g] or YALI1_C24567g [YALI1C24567g] or YALI1_F26427g [YALI1F26427g] or YALI1_E24567g [YALI1E24567g] or YALI1_C13768g [YALI1C13768g] or YALI1_B25360g [YALI1B25360g] or YALI1_B26205g [YALI1B26205g] or YALI1_B25553g [YALI1B25553g] or YALI1_B25906g [YALI1B25906g] or YALI1_D18890g [YALI1D18890g].
- H+_p+1 [extracellular] + L-phenylalanine [extracellular] <=> H+_p+1 [cytoplasm] + L-phenylalanine [cytoplasm]. L-phenylalanine transport, encoded by YALI1_B21538g [YALI1B21538g] or YALI1_B25906g [YALI1B25906g] or YALI1_B25553g [YALI1B25553g] or YALI1_C13768g [YALI1C13768g] or YALI1_C24567g [YALI1C24567g] or COBRAProtein785 [YALI1E12893g] or YALI1_F26427g [YALI1F26427g].
- H+_p+1 [extracellular] + L-proline [extracellular] <=> H+_p+1 [cytoplasm] + L-proline [cytoplasm]. L-proline transport, encoded by YALI1_B21538g [YALI1B21538g] or YALI1_B25553g [YALI1B25553g] or YALI1_B25906g [YALI1B25906g] or YALI1_C13768g [YALI1C13768g] or YALI1_C24567g [YALI1C24567g] or COBRAProtein785 [YALI1E12893g] or YALI1_F26427g [YALI1F26427g] or YALI1_B12781g [YALI1B12781g] or YALI1_D18890g [YALI1D18890g]. Rhea 28963, 28964; MetaNetX MNXR146138.
- H+_p+1 [extracellular] + L-serine [extracellular] <=> H+_p+1 [cytoplasm] + L-serine [cytoplasm]. L-serine transport, encoded by YALI1_B21538g [YALI1B21538g] or YALI1_B25553g [YALI1B25553g] or YALI1_B25906g [YALI1B25906g] or YALI1_C13768g [YALI1C13768g] or YALI1_C24567g [YALI1C24567g] or COBRAProtein785 [YALI1E12893g] or YALI1_F26427g [YALI1F26427g] or YALI1_E24567g [YALI1E24567g] or YALI1_C00550g [YALI1C00550g] or YALI1_D18890g [YALI1D18890g].
- H+_p+1 [extracellular] + L-threonine [extracellular] <=> H+_p+1 [cytoplasm] + L-threonine [cytoplasm]. L-threonine transport, encoded by YALI1_B21538g [YALI1B21538g] or YALI1_B25906g [YALI1B25906g] or YALI1_B25553g [YALI1B25553g] or YALI1_C13768g [YALI1C13768g] or YALI1_C24567g [YALI1C24567g] or COBRAProtein785 [YALI1E12893g] or YALI1_F26427g [YALI1F26427g].
- H+_p+1 [extracellular] + L-tryptophan [extracellular] <=> H+_p+1 [cytoplasm] + L-tryptophan [cytoplasm]. L-tryptophan transport, encoded by YALI1_B21538g [YALI1B21538g] or YALI1_B25553g [YALI1B25553g] or YALI1_B25906g [YALI1B25906g] or YALI1_C13768g [YALI1C13768g] or YALI1_C24567g [YALI1C24567g] or COBRAProtein785 [YALI1E12893g] or YALI1_F26427g [YALI1F26427g]. Rhea 70947, 70948; MetaNetX MNXR146605.
- H+_p+1 [extracellular] + L-tyrosine [extracellular] <=> H+_p+1 [cytoplasm] + L-tyrosine [cytoplasm]. L-tyrosine transport, encoded by YALI1_B21538g [YALI1B21538g] or YALI1_B25553g [YALI1B25553g] or YALI1_B25906g [YALI1B25906g] or YALI1_C13768g [YALI1C13768g] or YALI1_C24567g [YALI1C24567g] or COBRAProtein785 [YALI1E12893g] or YALI1_F26427g [YALI1F26427g]. Rhea 68572, 68573; MetaNetX MNXR105002.
- H+_p+1 [extracellular] + L-valine [extracellular] <=> H+_p+1 [cytoplasm] + L-valine [cytoplasm]. L-valine transport, encoded by YALI1_B21538g [YALI1B21538g] or YALI1_B25906g [YALI1B25906g] or YALI1_B25553g [YALI1B25553g] or YALI1_C13768g [YALI1C13768g] or YALI1_C24567g [YALI1C24567g] or COBRAProtein785 [YALI1E12893g] or YALI1_F26427g [YALI1F26427g].
- H+_p+1 [extracellular] + ornithine [extracellular] <=> H+_p+1 [cytoplasm] + ornithine [cytoplasm]. orntithine transport, encoded by YALI1_B21538g [YALI1B21538g] or YALI1_B25553g [YALI1B25553g] or YALI1_B25906g [YALI1B25906g] or YALI1_C13768g [YALI1C13768g] or YALI1_C24567g [YALI1C24567g] or COBRAProtein785 [YALI1E12893g] or YALI1_F26427g [YALI1F26427g] or YALI1_B25360g [YALI1B25360g] or YALI1_C00550g [YALI1C00550g]. MetaNetX MNXR102224.
- H+_p+1 [extracellular] + (R)-pantothenate [extracellular] <=> H+_p+1 [cytoplasm] + (R)-pantothenate [cytoplasm]. pantothenate transport, encoded by YALI1_F10122g [YALI1F10122g]. MetaNetX MNXR103053.
- phosphate [extracellular] + H+_p+1 [extracellular] <=> H+_p+1 [cytoplasm] + phosphate [cytoplasm]. phosphate transport, encoded by COBRAProtein822 [YALI1E28300g] or YALI1_E36540g [YALI1E36540g] or YALI1_D10768g [YALI1D10768g] or COBRAProtein820 [YALI1A15132g] or COBRAProtein821 [YALI1A22275g].
- H+_p+1 [extracellular] + potassium_K.H [extracellular] <=> H+_p+1 [cytoplasm] + potassium_K.H [cytoplasm]. potassium transport, encoded by YALI1_B23153g [YALI1B23153g]. MetaNetX MNXR02.
- H+_p+1 [cytoplasm] + putrescine [extracellular] <=> H+_p+1 [extracellular] + putrescine [cytoplasm]. putrescine transport, encoded by YALI1_A07014g [YALI1A07014g] or YALI1_F05509g [YALI1F05509g] or YALI1_C05972g [YALI1C05972g] or YALI1_F10342g [YALI1F10342g] or COBRAProtein847 [YALI1E13329g] or YALI1_B23017g [YALI1B23017g] or YALI1_D26438g [YALI1D26438g] or YALI1_D22274g [YALI1D22274g] or YALI1_F18835g [YALI1F18835g] or YALI1_F37272g [YALI1F37272g] or YALI1_A11654g [YALI1A11654g] or COBRAProtein849 [YALI1E32118g] or YALI1_C10293g [YALI1C10293g] or YALI1_D32619g [YALI1D32619g] or COBRAProtein827 [YALI1A00661g] or YALI1_C15048g [YALI1C15048g] or YALI1_F05574g [YALI1F05574g] or YALI1_B11448g [YALI1B11448g] or YALI1_D27808g [YALI1D27808g] or YALI1_C01129g [YALI1C01129g] or YALI1_B27564g [YALI1B27564g] or COBRAProtein831 [YALI1A17640g] or YALI1_D25359g [YALI1D25359g] or YALI1_C24488g [YALI1C24488g] or YALI1_E25364g [YALI1E25364g] or YALI1_A19862g [YALI1A19862g] or YALI1_A15624g [YALI1A15624g] or YALI1_F18429g [YALI1F18429g] or YALI1_F32910g [YALI1F32910g] or YALI1_F11396g [YALI1F11396g] or YALI1_F04185g [YALI1F04185g] or YALI1_C06006g [YALI1C06006g].
- H+_p+1 [extracellular] + gamma-aminobutyrate [extracellular] => H+_p+1 [cytoplasm] + gamma-aminobutyrate [cytoplasm]. 4-aminobutyrate transport, encoded by YALI1_B12781g [YALI1B12781g] or YALI1_D18890g [YALI1D18890g] or COBRAProtein683 [YALI1A03512g] or COBRAProtein684 [YALI1A07103g] or COBRAProtein685 [YALI1A20528g] or YALI1_D00515g [YALI1D00515g] or YALI1_D21631g [YALI1D21631g] or COBRAProtein690 [YALI1E08575g] or YALI1_F01755g [YALI1F01755g].
- H+_p+1 [extracellular] + pyruvate [extracellular] <=> pyruvate [cytoplasm] + H+_p+1 [cytoplasm]. pyruvate transport, encoded by YALI1_C21946g [YALI1C21946g] or YALI1_C29538g [YALI1C29538g] or YALI1_D25400g [YALI1D25400g] or YALI1_D32568g [YALI1D32568g] or YALI1_B25506g [YALI1B25506g] or COBRAProtein759 [YALI1E39128g].
- H+_p+1 [extracellular] + sodium_Na.H [cytoplasm] <=> H+_p+1 [cytoplasm] + sodium_Na.H [extracellular]. sodium proton antiporter, encoded by YALI1_C00999g [YALI1C00999g] or YALI1_E02678g [YALI1E02678g]. MetaNetX MNXR02.
- H+_p+1 [cytoplasm] + spermine [extracellular] <=> H+_p+1 [extracellular] + spermine [cytoplasm]. spermine transport, encoded by YALI1_A07014g [YALI1A07014g] or YALI1_F05509g [YALI1F05509g] or YALI1_C05972g [YALI1C05972g] or YALI1_F10342g [YALI1F10342g] or COBRAProtein847 [YALI1E13329g] or YALI1_B23017g [YALI1B23017g] or YALI1_D26438g [YALI1D26438g] or YALI1_D22274g [YALI1D22274g] or YALI1_F18835g [YALI1F18835g] or YALI1_F37272g [YALI1F37272g] or YALI1_A11654g [YALI1A11654g] or COBRAProtein849 [YALI1E32118g] or YALI1_C10293g [YALI1C10293g] or YALI1_D32619g [YALI1D32619g] or COBRAProtein827 [YALI1A00661g] or YALI1_C15048g [YALI1C15048g] or YALI1_F05574g [YALI1F05574g] or YALI1_B11448g [YALI1B11448g] or YALI1_D27808g [YALI1D27808g] or YALI1_C01129g [YALI1C01129g] or YALI1_B27564g [YALI1B27564g] or COBRAProtein831 [YALI1A17640g] or YALI1_D25359g [YALI1D25359g] or YALI1_C24488g [YALI1C24488g] or YALI1_E25364g [YALI1E25364g] or YALI1_A19862g [YALI1A19862g] or YALI1_A15624g [YALI1A15624g] or YALI1_F18429g [YALI1F18429g] or YALI1_F32910g [YALI1F32910g] or YALI1_F11396g [YALI1F11396g] or YALI1_F04185g [YALI1F04185g] or YALI1_C06006g [YALI1C06006g]. MetaNetX MNXR104501.
- H+_p+1 [extracellular] + 5-aminolevulinate [extracellular] => H+_p+1 [cytoplasm] + 5-aminolevulinate [cytoplasm]. 5-aminolevulinate transport, encoded by COBRAProtein683 [YALI1A03512g] or COBRAProtein684 [YALI1A07103g] or COBRAProtein685 [YALI1A20528g] or YALI1_D00515g [YALI1D00515g] or YALI1_D21631g [YALI1D21631g] or COBRAProtein690 [YALI1E08575g] or YALI1_F01755g [YALI1F01755g]. Rhea 64816, 64817; MetaNetX MNXR95062.
- 2 H+_p+1 [extracellular] + urea [extracellular] <=> 2 H+_p+1 [cytoplasm] + urea [cytoplasm]. urea transport (EC 3.5.1.5), encoded by YALI1_B05609g [YALI1B05609g] or YALI1_C22751g [YALI1C22751g]. KEGG R00131; MetaNetX MNXR195605.
- H+_p+1 [extracellular] <=> H+_p+1 [cytoplasm]. H+ diffusion, no gene assigned. MetaNetX MNXR02.
- 2-oxobutanoate [extracellular] + H+_p+1 [cytoplasm] <=> 2-oxobutanoate [cytoplasm]. 2-oxobutanoate transport via proton symport, no gene assigned. MetaNetX MNXR94813.
- H+_p+1 [extracellular] + Gly-Asp [extracellular] <=> H+_p+1 [cytoplasm] + Gly-Asp [cytoplasm]. Gly-Asp transport via proton antiport, no gene assigned. MetaNetX MNXR02.
- H+_p+1 [extracellular] + Gly_Glu [extracellular] <=> H+_p+1 [cytoplasm] + Gly_Glu [cytoplasm]. Gly-glu transport via proton antiport, no gene assigned. MetaNetX MNXR02.
- H+_p+1 [extracellular] + Gly-Pro [extracellular] <=> H+_p+1 [cytoplasm] + Gly-Pro [cytoplasm]. Gly-Pro transport via proton antiport, no gene assigned. MetaNetX MNXR02.
- H+_p+1 [extracellular] + adenine [extracellular] => H+_p+1 [cytoplasm] + adenine [cytoplasm]. adenine transport, encoded by YALI1_D09453g [YALI1D09453g] or YALI1_F38220g [YALI1F38220g]. Rhea 28719, 28720; MetaNetX MNXR95446.
- H+_p+1 [extracellular] + biotin [extracellular] => H+_p+1 [cytoplasm] + biotin [cytoplasm]. biotin uptake, encoded by YALI1_F18152g [YALI1F18152g] or COBRAProtein721 [YALI1A18514g] or COBRAProtein725 [YALI1E41850g] or YALI1_C00826g [YALI1C00826g] or YALI1_C24611g [YALI1C24611g] or YALI1_C24647g [YALI1C24647g]. MetaNetX MNXR96334.
- H+_p+1 [extracellular] + choline [extracellular] => H+_p+1 [cytoplasm] + choline [cytoplasm]. choline transport, encoded by COBRAProtein721 [YALI1A18514g].
- H+_p+1 [extracellular] + cytidine [extracellular] => H+_p+1 [cytoplasm] + cytidine [cytoplasm]. cytidine transport, encoded by YALI1_C32156g [YALI1C32156g].
- H+_p+1 [extracellular] + cytosine [extracellular] => H+_p+1 [cytoplasm] + cytosine [cytoplasm]. cytosine transport, encoded by YALI1_D09453g [YALI1D09453g] or YALI1_F38220g [YALI1F38220g]. Rhea 29935, 29936; MetaNetX MNXR96929.
- H+_p+1 [extracellular] + D-fructose [extracellular] => H+_p+1 [cytoplasm] + D-fructose [cytoplasm]. D-fructose transport, encoded by YALI1_F25587g [YALI1F25587g]. MetaNetX MNXR153616.
- H+_p+1 [extracellular] + D-mannose [extracellular] => H+_p+1 [cytoplasm] + D-mannose [cytoplasm]. D-mannose transport, encoded by YALI1_F25587g [YALI1F25587g].
- H+_p+1 [extracellular] + glycerol [extracellular] => H+_p+1 [cytoplasm] + glycerol [cytoplasm]. glycerol transport, encoded by YALI1_E35652g [YALI1E35652g] or YALI1_A08672g [YALI1A08672g] or YALI1_D01234g [YALI1D01234g] or YALI1_C06222g [YALI1C06222g] or YALI1_F32841g [YALI1F32841g] or YALI1_B22321g [YALI1B22321g] or YALI1_C23601g [YALI1C23601g]. Rhea 29675, 29676; MetaNetX MNXR100343.
- glycerol [cytoplasm] => glycerol [extracellular]. glycerol transport via channel, encoded by YALI1_F00616g [YALI1F00616g]. Rhea 29675, 29676; MetaNetX MNXR100343.
- H+_p+1 [extracellular] + myo-inositol [extracellular] => H+_p+1 [cytoplasm] + myo-inositol [cytoplasm]. inositol transport, encoded by YALI1_F31381g [YALI1F31381g].
- H+_p+1 [extracellular] + (S)-lactate [extracellular] => (S)-lactate [cytoplasm] + H+_p+1 [cytoplasm]. L-lactate transport, encoded by YALI1_C21946g [YALI1C21946g] or YALI1_C29538g [YALI1C29538g] or YALI1_D25400g [YALI1D25400g] or YALI1_D32568g [YALI1D32568g] or YALI1_B25506g [YALI1B25506g] or COBRAProtein759 [YALI1E39128g].
- H+_p+1 [extracellular] + S-adenosyl-L-methionine [extracellular] => H+_p+1 [cytoplasm] + S-adenosyl-L-methionine [cytoplasm]. S-adenosyl-L-methionine transport, encoded by YALI1_B21538g [YALI1B21538g] or YALI1_B25553g [YALI1B25553g] or YALI1_B25906g [YALI1B25906g] or YALI1_C13768g [YALI1C13768g] or YALI1_C24567g [YALI1C24567g] or COBRAProtein785 [YALI1E12893g] or YALI1_F26427g [YALI1F26427g]. MetaNetX MNXR198603.
- H+_p+1 [extracellular] + S-methyl-L-methionine [extracellular] => H+_p+1 [cytoplasm] + S-methyl-L-methionine [cytoplasm]. S-methylmethionine permease, encoded by YALI1_B21538g [YALI1B21538g] or YALI1_B25906g [YALI1B25906g] or YALI1_C13768g [YALI1C13768g]. MetaNetX MNXR145646.
- H+_p+1 [extracellular] + thiamine [extracellular] => H+_p+1 [cytoplasm] + thiamine [cytoplasm]. thiamine transport, encoded by YALI1_D25037g [YALI1D25037g].
- H+_p+1 [extracellular] + uracil [extracellular] => H+_p+1 [cytoplasm] + uracil [cytoplasm]. uracil transport, encoded by COBRAProtein712 [YALI1D07232g]. Rhea 29239, 29240; MetaNetX MNXR195603.
- H+_p+1 [extracellular] + uridine [extracellular] => H+_p+1 [cytoplasm] + uridine [cytoplasm]. uridine transport, encoded by COBRAProtein712 [YALI1D07232g].
- H+_p+1 [extracellular] + 5-aminopentanoate [extracellular] => H+_p+1 [cytoplasm] + 5-aminopentanoate [cytoplasm]. 5-aminopentanoate transport via  proton symport, encoded by YALI1_F02074g [YALI1F02074g]. MetaNetX MNXR137085.
- H+_p+1 [extracellular] + (R)-3-Hydroxybutanoate [extracellular] => H+_p+1 [cytoplasm] + (R)-3-Hydroxybutanoate [cytoplasm]. (R)-3-Hydroxybutanoate transport via H+ symport, encoded by YALI1_A00538g [YALI1A00538g]. Rhea 81351, 81352; MetaNetX MNXR131363.
- H+_p+1 [extracellular] + 5-Keto-D-Gluconic Acid [extracellular] => H+_p+1 [cytoplasm] + 5-Keto-D-Gluconic Acid [cytoplasm]. 5-Dehydro-D-gluconate transport via proton symport, no gene assigned. MetaNetX MNXR02.
- H+_p+1 [extracellular] + 3-oxalomalate [extracellular] => H+_p+1 [cytoplasm] + 3-oxalomalate [cytoplasm]. 3-Oxalomalate transport via proton symport, no gene assigned. MetaNetX MNXR137067.
- sulphate [extracellular] => sulphate [cytoplasm]. sulfate uniport, encoded by YALI1_F30179g [YALI1F30179g] or YALI1_B23237g [YALI1B23237g].
- sulphite [cytoplasm] => sulphite [extracellular]. sulfite transport, encoded by COBRAProtein867 [YALI1E28779g].
- taurine [cytoplasm] <=> taurine [extracellular]. taurine transport, no gene assigned. Rhea 66328, 66329; MetaNetX MNXR104733.
- H2O [extracellular] <=> H2O [cytoplasm]. water diffusion, encoded by YALI1_F01981g [YALI1F01981g].
- 2-isopropylmalate [cytoplasm] <=> 2-isopropylmalate [extracellular]. 2-isopropylmalate transport, no gene assigned. MetaNetX MNXR94858.
- 4-aminobenzoate [cytoplasm] <=> 4-aminobenzoate [extracellular]. 4-aminobenzoate transport, no gene assigned. MetaNetX MNXR94995.
- 7,8-diaminononanoate [extracellular] <=> 7,8-diaminononanoate [cytoplasm]. 7,8-diaminononanoate transport, no gene assigned.
- acetaldehyde [extracellular] <=> acetaldehyde [cytoplasm]. acetaldehyde transport, no gene assigned. MetaNetX MNXR95212.
- citrate [extracellular] <=> citrate [cytoplasm]. citrate transport, no gene assigned. Rhea 33183, 33184; MetaNetX MNXR96756.
- CO2 [cytoplasm] <=> CO2 [extracellular]. CO2 transport, no gene assigned. Rhea 74891, 74892; MetaNetX MNXR96810.
- D-arabinose [extracellular] <=> D-arabinose [cytoplasm]. D-arabinose transport, no gene assigned.
- alpha-D-glucosamine 6-phosphate [extracellular] <=> alpha-D-glucosamine 6-phosphate [cytoplasm]. D-glucosamine 6-phosphate uniport, no gene assigned. MetaNetX MNXR188089.
- D-glucitol [extracellular] <=> D-glucitol [cytoplasm]. D-sorbitol transport, no gene assigned.
- D-xylose [extracellular] <=> D-xylose [cytoplasm]. D-xylose transport, no gene assigned. Rhea 78427, 78428; MetaNetX MNXR105270.
- 2'-deoxyadenosine [extracellular] => 2'-deoxyadenosine [cytoplasm]. deoxyadenosine transport, no gene assigned. MetaNetX MNXR189527.
- deoxycytidine [extracellular] => deoxycytidine [cytoplasm]. deoxycytidine transport, no gene assigned.
- 2'-deoxyguanosine [extracellular] => 2'-deoxyguanosine [cytoplasm]. deoxyguanosine transport, no gene assigned. Rhea 76215, 76216; MetaNetX MNXR97324.
- 2'-deoxyinosine [extracellular] => 2'-deoxyinosine [cytoplasm]. deoxyinosine transport, no gene assigned. MetaNetX MNXR97466.
- 2'-deoxyuridine [extracellular] => 2'-deoxyuridine [cytoplasm]. deoxyuridine transport, no gene assigned. MetaNetX MNXR97819.
- dTTP [extracellular] <=> dTTP [cytoplasm]. dTTP uniport, no gene assigned. MetaNetX MNXR97810.
- ethanol [cytoplasm] <=> ethanol [extracellular]. ethanol transport, no gene assigned. Rhea 35267, 35268; MetaNetX MNXR97980.
- myristate [extracellular] <=> myristate [cytoplasm]. myristate (n-C14:0) transport, no gene assigned.
- formate [extracellular] <=> formate [cytoplasm]. formate transport, no gene assigned. Rhea 29679, 29680; MetaNetX MNXR99620.
- fumarate [extracellular] <=> fumarate [cytoplasm]. formate transport, no gene assigned. Rhea 29679, 29680; MetaNetX MNXR99620.
- glycolaldehyde [extracellular] <=> glycolaldehyde [cytoplasm]. glycoaldehyde transport, no gene assigned. MetaNetX MNXR100061.
- glyoxylate [cytoplasm] <=> glyoxylate [extracellular]. glyoxylate transport, no gene assigned. Rhea 29723, 29724; MetaNetX MNXR100306.
- guanosine [extracellular] => guanosine [cytoplasm]. guanosine transport, no gene assigned. Rhea 75371, 75372; MetaNetX MNXR188161.
- palmitate [extracellular] <=> palmitate [cytoplasm]. hexadecanoate (n-C16:0) transport, no gene assigned.
- palmitoleate [extracellular] <=> palmitoleate [cytoplasm]. hexadecenoate (n-C16:1) transport, no gene assigned.
- hypoxanthine [extracellular] <=> hypoxanthine [cytoplasm]. hypoxanthine transport, no gene assigned. Rhea 71515, 71516; MetaNetX MNXR191963.
- isoamylol [cytoplasm] <=> isoamylol [extracellular]. isoamyl alcohol transport, no gene assigned. MetaNetX MNXR100775.
- L-arabinitol [extracellular] <=> L-arabinitol [cytoplasm]. L-arabinitol transport, no gene assigned. MetaNetX MNXR152735.
- L-arabinose [extracellular] <=> L-arabinose [cytoplasm]. L-arabinoase transport, no gene assigned. MetaNetX MNXR135734.
- (S)-malate [extracellular] <=> (S)-malate [cytoplasm]. L-malate transport, no gene assigned. Rhea 74555, 74556; MetaNetX MNXR101367.
- 2-oxoglutarate [cytoplasm] + (S)-malate [extracellular] <=> (S)-malate [cytoplasm] + 2-oxoglutarate [extracellular]. alpha-ketoglutarate/malate transporter, no gene assigned. Rhea 71587, 71588; MetaNetX MNXR95659.
- 2-oxoglutarate [extracellular] <=> 2-oxoglutarate [cytoplasm]. 2-oxoglutarate transport, no gene assigned. Rhea 76231, 76232; MetaNetX MNXR95663.
- L-glucitol [extracellular] <=> L-glucitol [cytoplasm]. L-sorbitol transport, no gene assigned. MetaNetX MNXR104289.
- L-sorbose [extracellular] <=> L-sorbose [cytoplasm]. L-sorbose transport, no gene assigned.
- NMN [extracellular] => NMN [cytoplasm]. NMN transport, no gene assigned.
- oxygen [extracellular] <=> oxygen [cytoplasm]. O2 transport, no gene assigned. MetaNetX MNXR102090.
- stearate [extracellular] <=> stearate [cytoplasm]. octadecanoate (n-C18:0) transport, no gene assigned.
- oxaloacetate [cytoplasm] <=> oxaloacetate [extracellular]. oxaloacetate transport (EC 5.3.2.2), no gene assigned. MetaNetX MNXR102100.
- glutathione disulfide [extracellular] => glutathione disulfide [cytoplasm]. oxidized glutathione uniport, no gene assigned. MetaNetX MNXR100443.
- adenosine 3',5'-bismonophosphate [extracellular] <=> adenosine 3',5'-bismonophosphate [cytoplasm]. PAP uniport, no gene assigned. MetaNetX MNXR188619.
- riboflavin [extracellular] => riboflavin [cytoplasm]. riboflavin transport, no gene assigned. Rhea 35015, 35016; MetaNetX MNXR104033.
- D-ribose [extracellular] => D-ribose [cytoplasm]. ribose transporter, no gene assigned. MetaNetX MNXR104036.
- succinate [extracellular] <=> succinate [cytoplasm]. succinate transport, no gene assigned. MetaNetX MNXR104619.
- thymidine [extracellular] => thymidine [cytoplasm]. thymidine transport, no gene assigned. Rhea 75363, 75364; MetaNetX MNXR104821.
- 9H-xanthine [extracellular] <=> 9H-xanthine [cytoplasm]. xanthine transport, no gene assigned. MetaNetX MNXR156956.
- xanthosine [extracellular] => xanthosine [cytoplasm]. xanthosine transport, no gene assigned. MetaNetX MNXR189028.
- 14-demethyllanosterol [extracellular] <=> 14-demethyllanosterol [cytoplasm]. 14-demethyllanosterol transport, no gene assigned.
- ergosta-5,7,22,24(28)-tetraen-3beta-ol [extracellular] <=> ergosta-5,7,22,24(28)-tetraen-3beta-ol [cytoplasm]. ergosta-5,7,22,24(28)-tetraen-3beta-ol transport, no gene assigned. MetaNetX MNXR97951.
- octanoate [extracellular] <=> octanoate [cytoplasm]. octanoate (n-C8:0) transport, no gene assigned. Rhea 29759, 29760; MetaNetX MNXR99126.
- laurate [extracellular] <=> laurate [cytoplasm]. laurate (n-C12:0) transport, no gene assigned.
- butyrate [extracellular] <=> butyrate [cytoplasm]. butyrate (n-C4:0) transport, encoded by YALI1_E20016g [YALI1E20016g]. Rhea 45248, 45249; MetaNetX MNXR96352.
- hexanoate [extracellular] <=> hexanoate [cytoplasm]. hexanoate (n-C6:0) transport, no gene assigned. MetaNetX MNXR100750.
- oleate [extracellular] <=> oleate [cytoplasm]. octadecenoate (n-C18:1) transport, no gene assigned.
- decane [extracellular] <=> decane [cytoplasm]. decane transport e--c, encoded by YALI1_B03910g [YALI1B03910g] or YALI1_C28310g [YALI1C28310g].
- hexadecane [extracellular] <=> hexadecane [cytoplasm]. hexadecane transport e--c, encoded by YALI1_B03910g [YALI1B03910g] or YALI1_C28310g [YALI1C28310g].
- isocitrate [extracellular] <=> isocitrate [cytoplasm]. isocitrate transport, no gene assigned. MetaNetX MNXR100788.
- linoleate [extracellular] <=> linoleate [cytoplasm]. octadecenoate (n-C18:1) transport, no gene assigned.
- dodecane [extracellular] <=> dodecane [cytoplasm]. dodecane transport e--c, encoded by YALI1_B03910g [YALI1B03910g] or YALI1_C28310g [YALI1C28310g].
- erythritol [cytoplasm] <=> erythritol [extracellular]. erythritol transport extracellular, no gene assigned. MetaNetX MNXR178796.
- D-mannitol [cytoplasm] <=> D-mannitol [extracellular]. mannitol transport extracellular, no gene assigned. Rhea 81355, 81356; MetaNetX MNXR145661.
- D-arabinitol [cytoplasm] <=> D-arabinitol [extracellular]. D-Arabitol transport, no gene assigned. MetaNetX MNXR142913.
- H2O + Palatinose => D-glucose + D-fructose in the extracellular. Palatinose hydrolase, no gene assigned.
- D-glucose [extracellular] => D-glucose [cytoplasm]. glucose transport, encoded by YALI1_D01234g [YALI1D01234g] or YALI1_D23885g [YALI1D23885g] or YALI1_D00094g [YALI1D00094g] or YALI1_B02283g [YALI1B02283g] or YALI1_E27441g [YALI1E27441g] or COBRAProtein735 [YALI1B00357g] or YALI1_A02335g [YALI1A02335g] or YALI1_A08672g [YALI1A08672g] or YALI1_F31381g [YALI1F31381g] or YALI1_C23601g [YALI1C23601g] or YALI1_C08523g [YALI1C08523g] or YALI1_D00376g [YALI1D00376g] or YALI1_F09965g [YALI1F09965g] or YALI1_F25587g [YALI1F25587g] or YALI1_E24245g [YALI1E24245g] or YALI1_A14024g [YALI1A14024g] or YALI1_F32841g [YALI1F32841g] or YALI1_C06222g [YALI1C06222g] or YALI1_F24031g [YALI1F24031g] or YALI1_B08461g [YALI1B08461g] or YALI1_B27645g [YALI1B27645g] or YALI1_C12220g [YALI1C12220g] or YALI1_B22321g [YALI1B22321g]. Rhea 60376, 60377; MetaNetX MNXR198836.
- phosphoenolpyruvate [cytoplasm] + Salicin [extracellular] => pyruvate [cytoplasm] + Salicin-6-phosphate [cytoplasm]. Salicin transport via  proton symport, no gene assigned. MetaNetX MNXR123955.
- D-glucosamine [cytoplasm] <=> D-Glucosamine [extracellular]. D-glucosamine transport via diffusion, no gene assigned.
- malonate [extracellular] <=> malonate [cytoplasm]. malonate transport, no gene assigned. MetaNetX MNXR158081.
- Dihydroxy-Acetone [cytoplasm] <=> Dihydroxy-Acetone [extracellular]. Dihydroxy-Acetone transport, no gene assigned. MetaNetX MNXR97367.
- N-Acetyl-D-Glucosamine [cytoplasm] <=> N-Acetyl-D-Glucosamine [extracellular]. N-Acetyl-D-Glucosamine transport, no gene assigned. MetaNetX MNXR192633.
- D-gluconate [extracellular] <=> D-gluconate [cytoplasm]. D-gluconate transport via diffusion, no gene assigned. Rhea 76139, 76140; MetaNetX MNXR100210.
- Propanoate [extracellular] <=> Propanoate [cytoplasm]. Propanoate transport, no gene assigned. MetaNetX MNXR103094.
- Ala-Gly [extracellular] <=> Ala-Gly [cytoplasm]. Ala-Gly transport via proton antiport, no gene assigned. MetaNetX MNXR154534.
- fatty acid [cytoplasm] <=> fatty acid [extracellular]. fatty acid transport, no gene assigned. Rhea 45252, 45253; MetaNetX MNXR99092.
- Magnesium [extracellular] <=> Magnesium [cytoplasm]. Magnesium transport, encoded by COBRAProtein998 [YALI1B15440g].
- Indole 3 acetonitrile [extracellular] => Indole 3 acetonitrile [cytoplasm]. Indole_3_acetonitrile transport, no gene assigned.
- alpha_Aminopropiononitrile [extracellular] => alpha_Aminopropiononitrile [cytoplasm]. alpha_Aminopropiononitrile transport, no gene assigned.
- gamma Amino gamma cyanobutanoate [extracellular] => gamma Amino gamma cyanobutanoate [cytoplasm]. gamma_Amino_gamma_cyanobutanoate transport, no gene assigned.
- pyridoxal [cytoplasm] <=> pyridoxal [extracellular]. pyridoxal transport, no gene assigned. Rhea 28462, 28463; MetaNetX MNXR103370.

Genes: YALI1_B12781g, YALI1_D18890g, COBRAProtein683, COBRAProtein684, COBRAProtein685, YALI1_D00515g, YALI1_D21631g, COBRAProtein690, YALI1_F01755g, YALI1_E21552g, YALI1_E05180g, YALI1_C32119g, COBRAProtein695, YALI1_E32315g, YALI1_F17569g, YALI1_F21728g, YALI1_D09453g, YALI1_F38220g, YALI1_C18872g, YALI1_C24165g, YALI1_D07486g, YALI1_D17299g, YALI1_F21908g, COBRAProtein712, YALI1_E32180g, YALI1_F17337g, COBRAProtein716, YALI1_A20201g, YALI1_F22568g, YALI1_A02653g, YALI1_B18292g, YALI1_F18152g, COBRAProtein721, COBRAProtein725, YALI1_C00826g, YALI1_C24611g, YALI1_C24647g, YALI1_C32156g, YALI1_F25587g, YALI1_B25506g, COBRAProtein759, YALI1_C21946g, YALI1_C29538g, YALI1_D25400g, YALI1_D32568g, YALI1_E17699g, YALI1_F23922g, YALI1_D34149g, YALI1_B03910g, YALI1_C28310g, YALI1_B17155g, YALI1_D01234g, YALI1_D23885g, YALI1_D00094g, YALI1_B02283g, YALI1_E27441g, COBRAProtein735, YALI1_A02335g, YALI1_A08672g, YALI1_F31381g, YALI1_C23601g, YALI1_C08523g, YALI1_D00376g, YALI1_F09965g, YALI1_E24245g, YALI1_A14024g, YALI1_F32841g, YALI1_C06222g, YALI1_F24031g, YALI1_B08461g, YALI1_B27645g, YALI1_C12220g, YALI1_B22321g, YALI1_C31122g, YALI1_D10768g, YALI1_E35652g, YALI1_F00616g, YALI1_B21538g, YALI1_B25553g, YALI1_B25906g, YALI1_C13768g, YALI1_C24567g, COBRAProtein785, YALI1_F26427g, YALI1_C00550g, YALI1_B25360g, YALI1_E24567g, YALI1_C10232g, YALI1_C29920g, YALI1_F33189g, YALI1_D19951g, YALI1_F10253g, YALI1_D11810g, YALI1_F02074g, YALI1_B26205g, YALI1_F27989g, YALI1_E32241g, YALI1_F25984g, YALI1_C11773g, YALI1_D12723g, YALI1_F35868g, YALI1_E24113g, YALI1_D15030g, YALI1_C03848g, YALI1_E24318g, YALI1_F08885g, YALI1_F36094g, YALI1_F10122g, COBRAProtein822, YALI1_E36540g, COBRAProtein820, COBRAProtein821, YALI1_B23153g, YALI1_A07014g, YALI1_F05509g, YALI1_C05972g, YALI1_F10342g, COBRAProtein847, YALI1_B23017g, YALI1_D26438g, YALI1_D22274g, YALI1_F18835g, YALI1_F37272g, YALI1_A11654g, COBRAProtein849, YALI1_C10293g, YALI1_D32619g, COBRAProtein827, YALI1_C15048g, YALI1_F05574g, YALI1_B11448g, YALI1_D27808g, YALI1_C01129g, YALI1_B27564g, COBRAProtein831, YALI1_D25359g, YALI1_C24488g, YALI1_E25364g, YALI1_A19862g, YALI1_A15624g, YALI1_F18429g, YALI1_F32910g, YALI1_F11396g, YALI1_F04185g, YALI1_C06006g, YALI1_C00999g, YALI1_E02678g, YALI1_C22751g, YALI1_B05609g, YALI1_F30179g, YALI1_B23237g, COBRAProtein867, YALI1_D25037g, YALI1_F01981g, YALI1_E20016g, YALI1_A00538g, COBRAProtein998